A KEGG organism pathway
Organism: Duncaniella sp. B8 (Prokaryotes > Bacteria > Bacteroidota > Duncaniella)
The steps and any description are KEGG's general ones. This genome's genes are matched to them by orthology.

[Reaction sequence 1]
Step 1: Pyruvate => (S)-2-Acetolactate. (S)-2-Acetolactate + CO2 <=> 2 Pyruvate (R00226, EC 2.2.1.6). Catalysed by acetolactate synthase I/II/III large subunit: ilvB (FDZ78_09480); acetolactate synthase I/III small subunit: ilvN (FDZ78_09475).
Step 2: (S)-2-Acetolactate <=> 3-Hydroxy-3-methyl-2-oxobutanoic acid (R05071, EC 1.1.1.86). Catalysed by ketol-acid reductoisomerase: ilvC (FDZ78_09465).
Step 3: 3-Hydroxy-3-methyl-2-oxobutanoic acid => (R)-2,3-Dihydroxy-3-methylbutanoate. (R)-2,3-Dihydroxy-3-methylbutanoate + NADP+ <=> 3-Hydroxy-3-methyl-2-oxobutanoic acid + NADPH + H+ (R04440, EC 1.1.1.86). Catalysed by ketol-acid reductoisomerase: ilvC.
Alternative to steps 2-3: (S)-2-Acetolactate => (R)-2,3-Dihydroxy-3-methylbutanoate. (R)-2,3-Dihydroxy-3-methylbutanoate + NADP+ <=> (S)-2-Acetolactate + NADPH + H+ (R04439, EC 1.1.1.86). Catalysed by ketol-acid reductoisomerase: ilvC.
Step 4: (R)-2,3-Dihydroxy-3-methylbutanoate => 3-Methyl-2-oxobutanoic acid. (R)-2,3-Dihydroxy-3-methylbutanoate <=> 3-Methyl-2-oxobutanoic acid + H2O (R04441, EC 4.2.1.9). Catalysed by dihydroxy-acid dehydratase: ilvD (FDZ78_09485).
Step 5: 3-Methyl-2-oxobutanoic acid <=> L-Valine. L-Valine + 2-Oxoglutarate <=> 3-Methyl-2-oxobutanoic acid + L-Glutamate (R01214, EC 2.6.1.42). Catalysed by branched-chain amino acid aminotransferase: FDZ78_04260.
Step 6: New starting compound: 2-Oxobutanoate => (S)-2-Aceto-2-hydroxybutanoate. Pyruvate + 2-Oxobutanoate <=> (S)-2-Aceto-2-hydroxybutanoate + CO2 (R08648, EC 2.2.1.6). Catalysed by acetolactate synthase I/II/III large subunit: ilvB; acetolactate synthase I/III small subunit: ilvN.
Step 7: (S)-2-Aceto-2-hydroxybutanoate <=> (R)-3-Hydroxy-3-methyl-2-oxopentanoate (R05069, EC 1.1.1.86). Catalysed by ketol-acid reductoisomerase: ilvC.
Step 8: (R)-3-Hydroxy-3-methyl-2-oxopentanoate => (R)-2,3-Dihydroxy-3-methylpentanoate. (R)-2,3-Dihydroxy-3-methylpentanoate + NADP+ <=> (R)-3-Hydroxy-3-methyl-2-oxopentanoate + NADPH + H+ (R05068, EC 1.1.1.86). Catalysed by ketol-acid reductoisomerase: ilvC.
Step 9: (R)-2,3-Dihydroxy-3-methylpentanoate => (S)-3-Methyl-2-oxopentanoic acid. (R)-2,3-Dihydroxy-3-methylpentanoate <=> (S)-3-Methyl-2-oxopentanoic acid + H2O (R05070, EC 4.2.1.9). Catalysed by dihydroxy-acid dehydratase: ilvD.
Step 10: (S)-3-Methyl-2-oxopentanoic acid <=> L-Isoleucine. L-Isoleucine + 2-Oxoglutarate <=> (S)-3-Methyl-2-oxopentanoic acid + L-Glutamate (R02199, EC 2.6.1.42). Catalysed by branched-chain amino acid aminotransferase: FDZ78_04260.

[Reaction sequence 2]
Step 1: 3-Methyl-2-oxobutanoic acid + Acetyl-CoA => alpha-Isopropylmalate. alpha-Isopropylmalate + CoA <=> Acetyl-CoA + 3-Methyl-2-oxobutanoic acid + H2O (R01213, EC 2.3.3.13). Catalysed by 2-isopropylmalate synthase: FDZ78_08650.
Step 2: alpha-Isopropylmalate => (2R,3S)-3-Isopropylmalate. alpha-Isopropylmalate <=> 2-Isopropylmaleate + H2O (R03968, EC 4.2.1.33). Catalysed by 3-isopropylmalate/(R)-2-methylmalate dehydratase large subunit: leuC (FDZ78_08645); 3-isopropylmalate/(R)-2-methylmalate dehydratase small subunit: leuD (FDZ78_08640). Then: (2R,3S)-3-Isopropylmalate <=> 2-Isopropylmaleate + H2O (R04001, EC 4.2.1.33). Catalysed by 3-isopropylmalate/(R)-2-methylmalate dehydratase large subunit: leuC; 3-isopropylmalate/(R)-2-methylmalate dehydratase small subunit: leuD.
Step 3: (2R,3S)-3-Isopropylmalate => 4-Methyl-2-oxopentanoate. (2R,3S)-3-Isopropylmalate + NAD+ <=> (2S)-2-Isopropyl-3-oxosuccinate + NADH + H+ (R04426, EC 1.1.1.85). Catalysed by 3-isopropylmalate dehydrogenase: leuB (FDZ78_08630). Then: 4-Methyl-2-oxopentanoate + CO2 <=> (2S)-2-Isopropyl-3-oxosuccinate (R01652). Non-enzymatic.

[Reaction sequence 3 (genes listed for only part of it)]
Step 1: Pyruvate + Thiamin diphosphate => 2-(alpha-Hydroxyethyl)thiamine diphosphate. Pyruvate + Thiamin diphosphate <=> 2-(alpha-Hydroxyethyl)thiamine diphosphate + CO2 (R00014, EC 2.2.1.6). Catalysed by acetolactate synthase I/II/III large subunit: ilvB; acetolactate synthase I/III small subunit: ilvN.
Step 2: 2-(alpha-Hydroxyethyl)thiamine diphosphate + Enzyme N6-(lipoyl)lysine => [Dihydrolipoyllysine-residue acetyltransferase] S-acetyldihydrolipoyllysine + Thiamin diphosphate. Reaction R03270. No gene is listed for this step.
Step 3: [Dihydrolipoyllysine-residue acetyltransferase] S-acetyldihydrolipoyllysine => Acetyl-CoA + Enzyme N6-(dihydrolipoyl)lysine. Reaction R02569. No gene is listed for this step.
Alternative to steps 1-3: Pyruvate => Acetyl-CoA. Pyruvate + CoA + NAD+ <=> Acetyl-CoA + CO2 + NADH + H+ (R00209, EC 1.2.1.104). Catalysed by dihydrolipoyl dehydrogenase: lpdA (FDZ78_14065). Alternatively: 2 Reduced ferredoxin + Acetyl-CoA + CO2 + 2 H+ <=> 2 Oxidized ferredoxin + Pyruvate + CoA (R01196, EC 1.2.7.1, 1.2.7.11). Catalysed by 2-oxoglutarate/2-oxoacid ferredoxin oxidoreductase subunit alpha: vorB (FDZ78_04370), FDZ78_05945; 2-oxoglutarate/2-oxoacid ferredoxin oxidoreductase subunit beta: FDZ78_04375, FDZ78_05940; pyruvate-ferredoxin/flavodoxin oxidoreductase: nifJ (FDZ78_00950), nifJ (FDZ78_06610). Alternatively: Pyruvate + CoA + Oxidized flavodoxin <=> Acetyl-CoA + CO2 + Reduced flavodoxin (R10866, EC 1.2.8.1). Catalysed by pyruvate-ferredoxin/flavodoxin oxidoreductase: nifJ.
Step 4: Enzyme N6-(dihydrolipoyl)lysine => Enzyme N6-(lipoyl)lysine. Enzyme N6-(dihydrolipoyl)lysine + NAD+ <=> Enzyme N6-(lipoyl)lysine + NADH + H+ (R07618, EC 1.8.1.4). Catalysed by dihydrolipoyl dehydrogenase: lpdA.

[Reaction sequence 4 (genes listed for only part of it)]
Step 1: L-Glutamate => N-Acetyl-L-glutamate. Reaction R00259. No gene is listed for this step.
Step 2: N-Acetyl-L-glutamate => N-Acetyl-L-glutamate 5-phosphate. ATP + N-Acetyl-L-glutamate <=> ADP + N-Acetyl-L-glutamate 5-phosphate (R02649, EC 2.7.2.8). Catalysed by acetylglutamate kinase: argB (FDZ78_05515).
Step 3: N-Acetyl-L-glutamate 5-phosphate => N-Acetyl-L-glutamate 5-semialdehyde. N-Acetyl-L-glutamate 5-semialdehyde + Orthophosphate + NADP+ <=> N-Acetyl-L-glutamate 5-phosphate + NADPH + H+ (R03443, EC 1.2.1.38). Catalysed by N-acetyl-gamma-glutamyl-phosphate reductase: FDZ78_05500, FDZ78_07970.
Step 4: N-Acetyl-L-glutamate 5-semialdehyde => N-Acetylornithine. N-Acetylornithine + 2-Oxoglutarate <=> N-Acetyl-L-glutamate 5-semialdehyde + L-Glutamate (R02283, EC 2.6.1.11). Catalysed by acetylornithine/N-succinyldiaminopimelate aminotransferase: FDZ78_05505.
Step 5: N-Acetylornithine => L-Ornithine. N-Acetylornithine + H2O <=> Acetate + L-Ornithine (R00669, EC 3.5.1.16). Catalysed by acetylornithine deacetylase: FDZ78_05520.

[Reaction sequence 5 (genes listed for only part of it)]
Step 1: Pyruvate => (R)-2-Methylmalate. Reaction R07399. No gene is listed for this step.
Step 2: (R)-2-Methylmalate => 2-Methylmaleate. (R)-2-Methylmalate <=> 2-Methylmaleate + H2O (R03896, EC 4.2.1.35). Catalysed by 3-isopropylmalate/(R)-2-methylmalate dehydratase large subunit: leuC; 3-isopropylmalate/(R)-2-methylmalate dehydratase small subunit: leuD.
Step 3: 2-Methylmaleate => D-erythro-3-Methylmalate. 2-Methylmaleate + H2O <=> D-erythro-3-Methylmalate (R03898, EC 4.2.1.35). Catalysed by 3-isopropylmalate/(R)-2-methylmalate dehydratase large subunit: leuC; 3-isopropylmalate/(R)-2-methylmalate dehydratase small subunit: leuD.
Step 4: D-erythro-3-Methylmalate => 2-Oxobutanoate. 2-Oxobutanoate + CO2 + NADH + H+ <=> D-erythro-3-Methylmalate + NAD+ (R00994, EC 1.1.1.85). Catalysed by 3-isopropylmalate dehydrogenase: leuB.

[Further reactions]
L-Aspartate => 4-Phospho-L-aspartate. ATP + L-Aspartate <=> ADP + 4-Phospho-L-aspartate (R00480, EC 2.7.2.4). Catalysed by aspartate kinase: FDZ78_01220.
4-Phospho-L-aspartate => L-Aspartate 4-semialdehyde. L-Aspartate 4-semialdehyde + Orthophosphate + NADP+ <=> 4-Phospho-L-aspartate + NADPH + H+ (R02291, EC 1.2.1.11). Catalysed by aspartate-semialdehyde dehydrogenase: FDZ78_06615.
Links 2-Oxoglutarate + L-Phenylalanine and L-Glutamate + Phenylpyruvate. L-Phenylalanine + 2-Oxoglutarate <=> Phenylpyruvate + L-Glutamate (R00694, EC 2.6.1.1). Catalysed by aspartate aminotransferase: FDZ78_05320, FDZ78_08360.
Links 2-Oxoglutarate + L-Tyrosine and L-Glutamate + 3-(4-Hydroxyphenyl)pyruvate. L-Tyrosine + 2-Oxoglutarate <=> 3-(4-Hydroxyphenyl)pyruvate + L-Glutamate (R00734, EC 2.6.1.1). Catalysed by aspartate aminotransferase: FDZ78_05320, FDZ78_08360.
2-Oxoglutarate => Succinyl-CoA. 2 Reduced ferredoxin + Succinyl-CoA + CO2 + 2 H+ <=> 2 Oxidized ferredoxin + 2-Oxoglutarate + CoA (R01197, EC 1.2.7.11, 1.2.7.3). Catalysed by 2-oxoglutarate/2-oxoacid ferredoxin oxidoreductase subunit alpha: vorB, FDZ78_05945; 2-oxoglutarate/2-oxoacid ferredoxin oxidoreductase subunit beta: FDZ78_04375, FDZ78_05940; 2-oxoglutarate ferredoxin oxidoreductase subunit delta: FDZ78_04365; 2-oxoglutarate ferredoxin oxidoreductase subunit gamma: FDZ78_04380.
2-Oxoglutarate => Succinyl-CoA. 2-Oxoglutarate + CoA + NAD+ <=> Succinyl-CoA + CO2 + NADH + H+ (R08549, EC 1.2.1.105). Catalysed by dihydrolipoyl dehydrogenase: lpdA.
2-Oxoadipate => Glutaryl-CoA. 2-Oxoadipate + CoA + NAD+ <=> Glutaryl-CoA + CO2 + NADH + H+ (R01933, EC 1.2.1.-). Catalysed by dihydrolipoyl dehydrogenase: lpdA.
3-Methyl-2-oxobutanoic acid => 2-Methylpropanoyl-CoA. 3-Methyl-2-oxobutanoic acid + CoA + NAD+ <=> 2-Methylpropanoyl-CoA + CO2 + NADH + H+ (R01210, EC 1.2.1.25). Catalysed by dihydrolipoyl dehydrogenase: lpdA.
2-Oxobutanoate <=> (S)-2-Aminobutanoate. (S)-2-Aminobutanoate + 2-Oxoglutarate <=> 2-Oxobutanoate + L-Glutamate (R10991, EC 2.6.1.42). Catalysed by branched-chain amino acid aminotransferase: FDZ78_04260.
(S)-3-Methyl-2-oxopentanoic acid => (S)-2-Methylbutanoyl-CoA. (S)-3-Methyl-2-oxopentanoic acid + CoA + NAD+ <=> (S)-2-Methylbutanoyl-CoA + CO2 + NADH + H+ (R03171, EC 1.2.1.25). Catalysed by dihydrolipoyl dehydrogenase: lpdA.
Oxaloacetate <=> L-Aspartate. L-Aspartate + 2-Oxoglutarate <=> Oxaloacetate + L-Glutamate (R00355, EC 2.6.1.1). Catalysed by aspartate aminotransferase: FDZ78_05320, FDZ78_08360.
alpha-Isopropylmalate => (2R,3S)-3-Isopropylmalate. (2R,3S)-3-Isopropylmalate <=> alpha-Isopropylmalate (R10170, EC 4.2.1.33). Catalysed by 3-isopropylmalate/(R)-2-methylmalate dehydratase large subunit: leuC; 3-isopropylmalate/(R)-2-methylmalate dehydratase small subunit: leuD.
(2R,3S)-3-Isopropylmalate => 4-Methyl-2-oxopentanoate. (2R,3S)-3-Isopropylmalate + NAD+ <=> 4-Methyl-2-oxopentanoate + CO2 + NADH + H+ (R10052, EC 1.1.1.85). Catalysed by 3-isopropylmalate dehydrogenase: leuB.
4-Methyl-2-oxopentanoate <=> L-Leucine. L-Leucine + 2-Oxoglutarate <=> 4-Methyl-2-oxopentanoate + L-Glutamate (R01090, EC 2.6.1.42). Catalysed by branched-chain amino acid aminotransferase: FDZ78_04260.
4-Methyl-2-oxopentanoate => 3-Methylbutanoyl-CoA. 4-Methyl-2-oxopentanoate + CoA + NAD+ <=> 3-Methylbutanoyl-CoA + CO2 + NADH + H+ (R01651, EC 1.2.1.25). Catalysed by dihydrolipoyl dehydrogenase: lpdA.
2-(2'-Methylthio)ethylmalic acid <=> 3-(2'-Methylthio)ethylmalic acid (R08620, EC 4.2.1.170). Catalysed by 3-isopropylmalate/(R)-2-methylmalate dehydratase large subunit: leuC.
Links 2-Oxo-5-methylthiopentanoic acid and Homomethionine. 2-Oxo-5-methylthiopentanoic acid + L-Amino acid <=> Homomethionine + 2-Oxo acid (R08622, EC 2.6.1.-). Catalysed by branched-chain amino acid aminotransferase: FDZ78_04260.
2-(3'-Methylthio)propylmalic acid <=> 3-(3'-Methylthio)propylmalic acid (R08624, EC 4.2.1.170). Catalysed by 3-isopropylmalate/(R)-2-methylmalate dehydratase large subunit: leuC.
Links 2-Oxo-6-methylthiohexanoic acid and Dihomomethionine. 2-Oxo-6-methylthiohexanoic acid + L-Amino acid <=> Dihomomethionine + 2-Oxo acid (R08626, EC 2.6.1.-). Catalysed by branched-chain amino acid aminotransferase: FDZ78_04260.
2-(4'-Methylthio)butylmalic acid <=> 3-(4'-Methylthio)butylmalic acid (R08628, EC 4.2.1.170). Catalysed by 3-isopropylmalate/(R)-2-methylmalate dehydratase large subunit: leuC.
2-(5'-Methylthio)pentylmalic acid <=> 3-(5'-Methylthio)pentylmalic acid (R08634, EC 4.2.1.170). Catalysed by 3-isopropylmalate/(R)-2-methylmalate dehydratase large subunit: leuC.
2-(6'-Methylthio)hexylmalic acid <=> 3-(6'-Methylthio)hexylmalic acid (R08641, EC 4.2.1.170). Catalysed by 3-isopropylmalate/(R)-2-methylmalate dehydratase large subunit: leuC.
2-(7'-Methylthio)heptylmalic acid <=> 3-(7'-Methylthio)heptylmalic acid (R08645, EC 4.2.1.170). Catalysed by 3-isopropylmalate/(R)-2-methylmalate dehydratase large subunit: leuC.

The pathway described above: 2-Oxocarboxylic acid metabolism - Duncaniella sp. B8
KEGG pathway dun01210
Class: Pathway map

2-Oxocarboxylic acids, also called 2-oxo acids and alpha-keto acids, are the most elementary set of metabolites that includes pyruvate (2-oxopropanoate), 2-oxobutanoate, oxaloacetate (2-oxosuccinate) and 2-oxoglutarate. This diagram illustrates the architecture of chain extension and modification reaction modules for 2-oxocarboxylic acids. The chain extension module RM001 is a tricarboxylic pathway where acetyl-CoA derived carbon is used to extend the chain length by one. The chain modification modules RM002 (including RM032) and RM033, together with a reductive amination step (RC00006 or RC00036), generate basic and branched-chain amino acids, respectively. The modification module RM030 is used in the biosynthesis of glucosinolates, a class of plant secondary metabolites, for conversion to oxime followed by addition of thio-glucose moiety. Furthermore, the chain extension from 2-oxoadipate to 2-oxosuberate is followed by coenzyme B biosynthesis in methonogenic archaea.

[Modules complete in this genome]
Valine/isoleucine biosynthesis, pyruvate => valine / 2-oxobutanoate => isoleucine (M00019)
Leucine biosynthesis, 2-oxoisovalerate => 2-oxoisocaproate (M00432)
Pyruvate oxidation, pyruvate => acetyl-CoA (M00307)

[Related pathways]
Citrate cycle (TCA cycle); Arginine biosynthesis; Alanine, aspartate and glutamate metabolism; Glycine, serine and threonine metabolism; Cysteine and methionine metabolism; Valine, leucine and isoleucine biosynthesis; Lysine biosynthesis; Pyruvate metabolism; Propanoate metabolism; Methane metabolism
